One subsystem of SRR9205885.asm1 (Gibbons-Lab/2021_microbiome_course_data), a genome-scale metabolic model of an organism or community that the file does not name: 10 reactions and 7 genes.
The model file names no subsystems; reactions are grouped by the subsystem or pathway that their identifiers have in BiGG, VMH, KEGG or MetaCyc, so a group may be only a fragment of its pathway.

1. L-arginine transport via ABC system, EC 3.6.3.21
   L-Arginine [extracellular space] + ATP [cytosol] + H2O [cytosol] => ADP [cytosol] + L-Arginine [cytosol] + H+ [cytosol] + Phosphate [cytosol]
   Genes: k141_0_227 or k141_47_289 or k141_54_293 or k141_5_61

2. L-asparagine transport via ABC system
   L-Asparagine [extracellular space] + ATP [cytosol] + H2O [cytosol] => ADP [cytosol] + L-Asparagine [cytosol] + H+ [cytosol] + Phosphate [cytosol]
   Genes: k141_0_227 or k141_47_289 or k141_5_61

3. Glycine transport via ABC system
   ATP [cytosol] + Glycine [extracellular space] + H2O [cytosol] => ADP [cytosol] + Glycine [cytosol] + H+ [cytosol] + Phosphate [cytosol]
   Genes: k141_0_227 or k141_47_289 or k141_5_61

4. L-lysine transport via ABC system, EC 3.6.3.21
   ATP [cytosol] + H2O [cytosol] + L-Lysine [extracellular space] => ADP [cytosol] + H+ [cytosol] + L-Lysine [cytosol] + Phosphate [cytosol]
   Genes: k141_0_227 or k141_47_289 or k141_5_61

5. NAabc
   ATP [cytosol] + H2O [cytosol] + Sodium [extracellular space] => ADP [cytosol] + H+ [cytosol] + Sodium [cytosol] + Phosphate [cytosol]
   Genes: k141_5_95 or k141_61_78

6. PHEabc
   ATP [cytosol] + H2O [cytosol] + L-Phenylalanine [extracellular space] => ADP [cytosol] + H+ [cytosol] + L-Phenylalanine [cytosol] + Phosphate [cytosol]
   Genes: k141_0_227 or k141_47_289 or k141_5_61

7. L-serine transport via ABC system
   ATP [cytosol] + H2O [cytosol] + L-Serine [extracellular space] => ADP [cytosol] + H+ [cytosol] + Phosphate [cytosol] + L-Serine [cytosol]
   Genes: k141_0_227 or k141_47_289 or k141_5_61

8. L-threonine transport via ABC system
   ATP [cytosol] + H2O [cytosol] + L-Threonine [extracellular space] => ADP [cytosol] + H+ [cytosol] + Phosphate [cytosol] + L-Threonine [cytosol]
   Genes: k141_0_227 or k141_47_289 or k141_51_306 or k141_5_61

9. TRPabc
   ATP [cytosol] + H2O [cytosol] + L-Tryptophan [extracellular space] => ADP [cytosol] + H+ [cytosol] + Phosphate [cytosol] + L-Tryptophan [cytosol]
   Genes: k141_0_227 or k141_47_289 or k141_5_61

10. TYRabc
   ATP [cytosol] + H2O [cytosol] + L-Tyrosine [extracellular space] => ADP [cytosol] + H+ [cytosol] + Phosphate [cytosol] + L-Tyrosine [cytosol]
   Genes: k141_0_227 or k141_47_289 or k141_5_61

Subsystem: ATP-driven transport